# Fatty acid metabolism - Enterobacter soli
KEGG pathway eas01212
Organism: Enterobacter soli (Prokaryotes > Bacteria > Enterobacteria > Enterobacter)
Genes are placed on KEGG's reference pathway by orthology. The organism may not use every step.
Class: Pathway map

Fatty acid biosynthesis, elongation (module M00083, complete in this genome):
1) Acetyl-[acyl-carrier protein] + Malonyl-[acyl-carrier protein] => Acetoacetyl-[acp]. Acetyl-[acyl-carrier protein] + Malonyl-[acyl-carrier protein] <=> Acetoacetyl-[acp] + CO2 + Acyl-carrier protein (R04355, EC 2.3.1.179, 2.3.1.41). Catalysed by 3-oxoacyl-[acyl-carrier-protein] synthase I: Entas_3044; 3-oxoacyl-[acyl-carrier-protein] synthase II: Entas_1628.
2) Acetoacetyl-[acp] => (3R)-3-Hydroxybutanoyl-[acyl-carrier protein]. (3R)-3-Hydroxybutanoyl-[acyl-carrier protein] + NADP+ <=> Acetoacetyl-[acp] + NADPH + H+ (R04533, EC 1.1.1.100). Catalysed by 3-oxoacyl-[acyl-carrier protein] reductase: Entas_1103, Entas_1333, Entas_1626, Entas_2477.
3) (3R)-3-Hydroxybutanoyl-[acyl-carrier protein] => But-2-enoyl-[acyl-carrier protein]. (3R)-3-Hydroxybutanoyl-[acyl-carrier protein] <=> But-2-enoyl-[acyl-carrier protein] + H2O (R04428, EC 4.2.1.59). Catalysed by 3-hydroxyacyl-[acyl-carrier protein] dehydratase / trans-2-decenoyl-[acyl-carrier protein] isomerase: Entas_1459; 3-hydroxyacyl-[acyl-carrier-protein] dehydratase: Entas_0777.
4) But-2-enoyl-[acyl-carrier protein] => Butyryl-[acp]. Butyryl-[acp] + NAD+ <=> But-2-enoyl-[acyl-carrier protein] + NADH + H+ (R04429, EC 1.3.1.9). Catalysed by enoyl-[acyl-carrier protein] reductase I: Entas_2349. Alternatively: Butyryl-[acp] + NADP+ <=> But-2-enoyl-[acyl-carrier protein] + NADPH + H+ (R04430, EC 1.3.1.10). Catalysed by enoyl-[acyl-carrier protein] reductase I: Entas_2349.
5) Butyryl-[acp] + Malonyl-[acyl-carrier protein] => 3-Oxohexanoyl-[acp]. Butyryl-[acp] + Malonyl-[acyl-carrier protein] <=> 3-Oxohexanoyl-[acp] + CO2 + Acyl-carrier protein (R04952, EC 2.3.1.179, 2.3.1.41). Catalysed by 3-oxoacyl-[acyl-carrier-protein] synthase I: Entas_3044; 3-oxoacyl-[acyl-carrier-protein] synthase II: Entas_1628.
6) 3-Oxohexanoyl-[acp] => (3R)-3-Hydroxyhexanoyl-[acyl-carrier protein]. (3R)-3-Hydroxyhexanoyl-[acyl-carrier protein] + NADP+ <=> 3-Oxohexanoyl-[acp] + NADPH + H+ (R04953, EC 1.1.1.100). Catalysed by 3-oxoacyl-[acyl-carrier protein] reductase: Entas_1103, Entas_1333, Entas_1626, Entas_2477.
7) (3R)-3-Hydroxyhexanoyl-[acyl-carrier protein] => trans-Hex-2-enoyl-[acp]. (3R)-3-Hydroxyhexanoyl-[acyl-carrier protein] <=> trans-Hex-2-enoyl-[acp] + H2O (R04954, EC 4.2.1.59). Catalysed by 3-hydroxyacyl-[acyl-carrier protein] dehydratase / trans-2-decenoyl-[acyl-carrier protein] isomerase: Entas_1459; 3-hydroxyacyl-[acyl-carrier-protein] dehydratase: Entas_0777.
8) trans-Hex-2-enoyl-[acp] => Hexanoyl-[acp]. Hexanoyl-[acp] + NAD+ <=> trans-Hex-2-enoyl-[acp] + NADH + H+ (R04955, EC 1.3.1.9). Catalysed by enoyl-[acyl-carrier protein] reductase I: Entas_2349. Alternatively: Hexanoyl-[acp] + NADP+ <=> trans-Hex-2-enoyl-[acp] + NADPH + H+ (R04956, EC 1.3.1.10). Catalysed by enoyl-[acyl-carrier protein] reductase I: Entas_2349.
9) Hexanoyl-[acp] + Malonyl-[acyl-carrier protein] => 3-Oxooctanoyl-[acp]. Hexanoyl-[acp] + Malonyl-[acyl-carrier protein] <=> 3-Oxooctanoyl-[acp] + CO2 + Acyl-carrier protein (R04957, EC 2.3.1.179, 2.3.1.41). Catalysed by 3-oxoacyl-[acyl-carrier-protein] synthase I: Entas_3044; 3-oxoacyl-[acyl-carrier-protein] synthase II: Entas_1628.
10) 3-Oxooctanoyl-[acp] => (3R)-3-Hydroxyoctanoyl-[acyl-carrier protein]. (3R)-3-Hydroxyoctanoyl-[acyl-carrier protein] + NADP+ <=> 3-Oxooctanoyl-[acp] + NADPH + H+ (R04536, EC 1.1.1.100). Catalysed by 3-oxoacyl-[acyl-carrier protein] reductase: Entas_1103, Entas_1333, Entas_1626, Entas_2477.
11) (3R)-3-Hydroxyoctanoyl-[acyl-carrier protein] => trans-Oct-2-enoyl-[acp]. (3R)-3-Hydroxyoctanoyl-[acyl-carrier protein] <=> trans-Oct-2-enoyl-[acp] + H2O (R04537, EC 4.2.1.59). Catalysed by 3-hydroxyacyl-[acyl-carrier protein] dehydratase / trans-2-decenoyl-[acyl-carrier protein] isomerase: Entas_1459; 3-hydroxyacyl-[acyl-carrier-protein] dehydratase: Entas_0777.
12) trans-Oct-2-enoyl-[acp] => Octanoyl-[acp]. Octanoyl-[acp] + NAD+ <=> trans-Oct-2-enoyl-[acp] + NADH + H+ (R04958, EC 1.3.1.9). Catalysed by enoyl-[acyl-carrier protein] reductase I: Entas_2349. Alternatively: Octanoyl-[acp] + NADP+ <=> trans-Oct-2-enoyl-[acp] + NADPH + H+ (R04959, EC 1.3.1.10). Catalysed by enoyl-[acyl-carrier protein] reductase I: Entas_2349.
13) Octanoyl-[acp] + Malonyl-[acyl-carrier protein] => 3-Oxodecanoyl-[acp]. Octanoyl-[acp] + Malonyl-[acyl-carrier protein] <=> 3-Oxodecanoyl-[acp] + CO2 + Acyl-carrier protein (R04960, EC 2.3.1.179, 2.3.1.41). Catalysed by 3-oxoacyl-[acyl-carrier-protein] synthase I: Entas_3044; 3-oxoacyl-[acyl-carrier-protein] synthase II: Entas_1628.
14) 3-Oxodecanoyl-[acp] => (3R)-3-Hydroxydecanoyl-[acyl-carrier protein]. (3R)-3-Hydroxydecanoyl-[acyl-carrier protein] + NADP+ <=> 3-Oxodecanoyl-[acp] + NADPH (R04534, EC 1.1.1.100). Catalysed by 3-oxoacyl-[acyl-carrier protein] reductase: Entas_1103, Entas_1333, Entas_1626, Entas_2477.
15) (3R)-3-Hydroxydecanoyl-[acyl-carrier protein] => trans-Dec-2-enoyl-[acp]. (3R)-3-Hydroxydecanoyl-[acyl-carrier protein] <=> trans-Dec-2-enoyl-[acp] + H2O (R04535, EC 4.2.1.59). Catalysed by 3-hydroxyacyl-[acyl-carrier protein] dehydratase / trans-2-decenoyl-[acyl-carrier protein] isomerase: Entas_1459; 3-hydroxyacyl-[acyl-carrier-protein] dehydratase: Entas_0777.
16) trans-Dec-2-enoyl-[acp] => Decanoyl-[acp]. Decanoyl-[acp] + NAD+ <=> trans-Dec-2-enoyl-[acp] + NADH + H+ (R04961, EC 1.3.1.9). Catalysed by enoyl-[acyl-carrier protein] reductase I: Entas_2349. Alternatively: Decanoyl-[acp] + NADP+ <=> trans-Dec-2-enoyl-[acp] + NADPH + H+ (R04962, EC 1.3.1.10). Catalysed by enoyl-[acyl-carrier protein] reductase I: Entas_2349.
17) Decanoyl-[acp] + Malonyl-[acyl-carrier protein] => 3-Oxododecanoyl-[acp]. Decanoyl-[acp] + Malonyl-[acyl-carrier protein] <=> 3-Oxododecanoyl-[acp] + CO2 + Acyl-carrier protein (R04963, EC 2.3.1.179, 2.3.1.41). Catalysed by 3-oxoacyl-[acyl-carrier-protein] synthase I: Entas_3044; 3-oxoacyl-[acyl-carrier-protein] synthase II: Entas_1628.
18) 3-Oxododecanoyl-[acp] => (3R)-3-Hydroxydodecanoyl-[acyl-carrier protein]. (3R)-3-Hydroxydodecanoyl-[acyl-carrier protein] + NADP+ <=> 3-Oxododecanoyl-[acp] + NADPH + H+ (R04964, EC 1.1.1.100). Catalysed by 3-oxoacyl-[acyl-carrier protein] reductase: Entas_1103, Entas_1333, Entas_1626, Entas_2477.
19) (3R)-3-Hydroxydodecanoyl-[acyl-carrier protein] => trans-Dodec-2-enoyl-[acp]. (3R)-3-Hydroxydodecanoyl-[acyl-carrier protein] <=> trans-Dodec-2-enoyl-[acp] + H2O (R04965, EC 4.2.1.59). Catalysed by 3-hydroxyacyl-[acyl-carrier protein] dehydratase / trans-2-decenoyl-[acyl-carrier protein] isomerase: Entas_1459; 3-hydroxyacyl-[acyl-carrier-protein] dehydratase: Entas_0777.
20) trans-Dodec-2-enoyl-[acp] => Dodecanoyl-[acyl-carrier protein]. Dodecanoyl-[acyl-carrier protein] + NAD+ <=> trans-Dodec-2-enoyl-[acp] + NADH + H+ (R04724, EC 1.3.1.9). Catalysed by enoyl-[acyl-carrier protein] reductase I: Entas_2349. Alternatively: Dodecanoyl-[acyl-carrier protein] + NADP+ <=> trans-Dodec-2-enoyl-[acp] + NADPH + H+ (R04725, EC 1.3.1.10). Catalysed by enoyl-[acyl-carrier protein] reductase I: Entas_2349.
21) Dodecanoyl-[acyl-carrier protein] + Malonyl-[acyl-carrier protein] => 3-Oxotetradecanoyl-[acp]. Dodecanoyl-[acyl-carrier protein] + Malonyl-[acyl-carrier protein] <=> 3-Oxotetradecanoyl-[acp] + CO2 + Acyl-carrier protein (R04726, EC 2.3.1.179, 2.3.1.41). Catalysed by 3-oxoacyl-[acyl-carrier-protein] synthase I: Entas_3044; 3-oxoacyl-[acyl-carrier-protein] synthase II: Entas_1628.
22) 3-Oxotetradecanoyl-[acp] => (3R)-3-Hydroxytetradecanoyl-[acyl-carrier protein]. (3R)-3-Hydroxytetradecanoyl-[acyl-carrier protein] + NADP+ <=> 3-Oxotetradecanoyl-[acp] + NADPH + H+ (R04566, EC 1.1.1.100). Catalysed by 3-oxoacyl-[acyl-carrier protein] reductase: Entas_1103, Entas_1333, Entas_1626, Entas_2477.
23) (3R)-3-Hydroxytetradecanoyl-[acyl-carrier protein] => trans-Tetradec-2-enoyl-[acp]. (3R)-3-Hydroxytetradecanoyl-[acyl-carrier protein] <=> trans-Tetradec-2-enoyl-[acp] + H2O (R04568, EC 4.2.1.59). Catalysed by 3-hydroxyacyl-[acyl-carrier protein] dehydratase / trans-2-decenoyl-[acyl-carrier protein] isomerase: Entas_1459; 3-hydroxyacyl-[acyl-carrier-protein] dehydratase: Entas_0777.
24) trans-Tetradec-2-enoyl-[acp] => Tetradecanoyl-[acp]. Tetradecanoyl-[acp] + NAD+ <=> trans-Tetradec-2-enoyl-[acp] + NADH + H+ (R04966, EC 1.3.1.9). Catalysed by enoyl-[acyl-carrier protein] reductase I: Entas_2349. Alternatively: Tetradecanoyl-[acp] + NADP+ <=> trans-Tetradec-2-enoyl-[acp] + NADPH + H+ (R04967, EC 1.3.1.10). Catalysed by enoyl-[acyl-carrier protein] reductase I: Entas_2349.
25) Tetradecanoyl-[acp] + Malonyl-[acyl-carrier protein] => 3-Oxohexadecanoyl-[acp]. Tetradecanoyl-[acp] + Malonyl-[acyl-carrier protein] <=> 3-Oxohexadecanoyl-[acp] + CO2 + Acyl-carrier protein (R04968, EC 2.3.1.179, 2.3.1.41). Catalysed by 3-oxoacyl-[acyl-carrier-protein] synthase I: Entas_3044; 3-oxoacyl-[acyl-carrier-protein] synthase II: Entas_1628.
26) 3-Oxohexadecanoyl-[acp] => (3R)-3-Hydroxypalmitoyl-[acyl-carrier protein]. (3R)-3-Hydroxypalmitoyl-[acyl-carrier protein] + NADP+ <=> 3-Oxohexadecanoyl-[acp] + NADPH + H+ (R04543, EC 1.1.1.100). Catalysed by 3-oxoacyl-[acyl-carrier protein] reductase: Entas_1103, Entas_1333, Entas_1626, Entas_2477.
27) (3R)-3-Hydroxypalmitoyl-[acyl-carrier protein] => trans-Hexadec-2-enoyl-[acp]. (3R)-3-Hydroxypalmitoyl-[acyl-carrier protein] <=> trans-Hexadec-2-enoyl-[acp] + H2O (R04544, EC 4.2.1.59). Catalysed by 3-hydroxyacyl-[acyl-carrier protein] dehydratase / trans-2-decenoyl-[acyl-carrier protein] isomerase: Entas_1459; 3-hydroxyacyl-[acyl-carrier-protein] dehydratase: Entas_0777.
28) trans-Hexadec-2-enoyl-[acp] => Hexadecanoyl-[acp]. Hexadecanoyl-[acp] + NAD+ <=> trans-Hexadec-2-enoyl-[acp] + NADH + H+ (R04969, EC 1.3.1.9). Catalysed by enoyl-[acyl-carrier protein] reductase I: Entas_2349. Alternatively: Hexadecanoyl-[acp] + NADP+ <=> trans-Hexadec-2-enoyl-[acp] + NADPH + H+ (R04970, EC 1.3.1.10). Catalysed by enoyl-[acyl-carrier protein] reductase I: Entas_2349.

beta-Oxidation (module M00087, complete in this genome):
1) Palmitoyl-CoA => trans-Hexadec-2-enoyl-CoA. Palmitoyl-CoA + FAD <=> trans-Hexadec-2-enoyl-CoA + FADH2 (R01279, EC 1.3.99.-). Catalysed by acyl-CoA dehydrogenase: Entas_0816.
2) trans-Hexadec-2-enoyl-CoA <=> (S)-3-Hydroxyhexadecanoyl-CoA. (S)-3-Hydroxyhexadecanoyl-CoA <=> trans-Hexadec-2-enoyl-CoA + H2O (R04738, EC 4.2.1.17). Catalysed by enoyl-CoA hydratase: Entas_2031; 3-hydroxyacyl-CoA dehydrogenase / enoyl-CoA hydratase / 3-hydroxybutyryl-CoA epimerase: Entas_3054; 3-hydroxyacyl-CoA dehydrogenase / enoyl-CoA hydratase / 3-hydroxybutyryl-CoA epimerase / enoyl-CoA isomerase: Entas_4232.
3) (S)-3-Hydroxyhexadecanoyl-CoA <=> 3-Oxopalmitoyl-CoA. (S)-3-Hydroxyhexadecanoyl-CoA + NAD+ <=> 3-Oxopalmitoyl-CoA + NADH + H+ (R04737, EC 1.1.1.35). Catalysed by 3-hydroxyacyl-CoA dehydrogenase / enoyl-CoA hydratase / 3-hydroxybutyryl-CoA epimerase: Entas_3054; 3-hydroxyacyl-CoA dehydrogenase / enoyl-CoA hydratase / 3-hydroxybutyryl-CoA epimerase / enoyl-CoA isomerase: Entas_4232.
4) 3-Oxopalmitoyl-CoA <=> Tetradecanoyl-CoA + Acetyl-CoA. Tetradecanoyl-CoA + Acetyl-CoA <=> CoA + 3-Oxopalmitoyl-CoA (R03991, EC 2.3.1.16). Catalysed by acetyl-CoA acyltransferase: Entas_3055, Entas_4233.
5) Tetradecanoyl-CoA => trans-Tetradec-2-enoyl-CoA. Tetradecanoyl-CoA + FAD <=> trans-Tetradec-2-enoyl-CoA + FADH2 (R03990, EC 1.3.99.-). Catalysed by acyl-CoA dehydrogenase: Entas_0816.
6) trans-Tetradec-2-enoyl-CoA <=> (S)-3-Hydroxytetradecanoyl-CoA. (S)-3-Hydroxytetradecanoyl-CoA <=> trans-Tetradec-2-enoyl-CoA + H2O (R04740, EC 4.2.1.17). Catalysed by enoyl-CoA hydratase: Entas_2031; 3-hydroxyacyl-CoA dehydrogenase / enoyl-CoA hydratase / 3-hydroxybutyryl-CoA epimerase: Entas_3054; 3-hydroxyacyl-CoA dehydrogenase / enoyl-CoA hydratase / 3-hydroxybutyryl-CoA epimerase / enoyl-CoA isomerase: Entas_4232.
7) (S)-3-Hydroxytetradecanoyl-CoA <=> 3-Oxotetradecanoyl-CoA. (S)-3-Hydroxytetradecanoyl-CoA + NAD+ <=> 3-Oxotetradecanoyl-CoA + NADH (R04739, EC 1.1.1.35). Catalysed by 3-hydroxyacyl-CoA dehydrogenase / enoyl-CoA hydratase / 3-hydroxybutyryl-CoA epimerase: Entas_3054; 3-hydroxyacyl-CoA dehydrogenase / enoyl-CoA hydratase / 3-hydroxybutyryl-CoA epimerase / enoyl-CoA isomerase: Entas_4232.
8) 3-Oxotetradecanoyl-CoA <=> Lauroyl-CoA + Acetyl-CoA. Lauroyl-CoA + Acetyl-CoA <=> CoA + 3-Oxotetradecanoyl-CoA (R03858, EC 2.3.1.16). Catalysed by acetyl-CoA acyltransferase: Entas_3055, Entas_4233.
9) Lauroyl-CoA => 2-trans-Dodecenoyl-CoA. Lauroyl-CoA + FAD <=> 2-trans-Dodecenoyl-CoA + FADH2 (R03857, EC 1.3.99.-). Catalysed by acyl-CoA dehydrogenase: Entas_0816.
10) 2-trans-Dodecenoyl-CoA <=> (S)-3-Hydroxydodecanoyl-CoA. (S)-3-Hydroxydodecanoyl-CoA <=> 2-trans-Dodecenoyl-CoA + H2O (R04170, EC 4.2.1.17). Catalysed by enoyl-CoA hydratase: Entas_2031; 3-hydroxyacyl-CoA dehydrogenase / enoyl-CoA hydratase / 3-hydroxybutyryl-CoA epimerase: Entas_3054; 3-hydroxyacyl-CoA dehydrogenase / enoyl-CoA hydratase / 3-hydroxybutyryl-CoA epimerase / enoyl-CoA isomerase: Entas_4232.
11) (S)-3-Hydroxydodecanoyl-CoA <=> 3-Oxododecanoyl-CoA. (S)-3-Hydroxydodecanoyl-CoA + NAD+ <=> 3-Oxododecanoyl-CoA + NADH + H+ (R04741, EC 1.1.1.35). Catalysed by 3-hydroxyacyl-CoA dehydrogenase / enoyl-CoA hydratase / 3-hydroxybutyryl-CoA epimerase: Entas_3054; 3-hydroxyacyl-CoA dehydrogenase / enoyl-CoA hydratase / 3-hydroxybutyryl-CoA epimerase / enoyl-CoA isomerase: Entas_4232.
12) 3-Oxododecanoyl-CoA <=> Decanoyl-CoA + Acetyl-CoA. Decanoyl-CoA + Acetyl-CoA <=> CoA + 3-Oxododecanoyl-CoA (R04742, EC 2.3.1.16). Catalysed by acetyl-CoA acyltransferase: Entas_3055, Entas_4233.
13) Decanoyl-CoA => trans-Dec-2-enoyl-CoA. Decanoyl-CoA + FAD <=> trans-Dec-2-enoyl-CoA + FADH2 (R04754, EC 1.3.99.-). Catalysed by acyl-CoA dehydrogenase: Entas_0816.
14) trans-Dec-2-enoyl-CoA <=> (S)-Hydroxydecanoyl-CoA. (S)-Hydroxydecanoyl-CoA <=> trans-Dec-2-enoyl-CoA + H2O (R04744, EC 4.2.1.17). Catalysed by enoyl-CoA hydratase: Entas_2031; 3-hydroxyacyl-CoA dehydrogenase / enoyl-CoA hydratase / 3-hydroxybutyryl-CoA epimerase: Entas_3054; 3-hydroxyacyl-CoA dehydrogenase / enoyl-CoA hydratase / 3-hydroxybutyryl-CoA epimerase / enoyl-CoA isomerase: Entas_4232.
15) (S)-Hydroxydecanoyl-CoA <=> 3-Oxodecanoyl-CoA. Reaction R04743. No gene is listed for this step.
16) 3-Oxodecanoyl-CoA <=> Octanoyl-CoA + Acetyl-CoA. Octanoyl-CoA + Acetyl-CoA <=> CoA + 3-Oxodecanoyl-CoA (R03778, EC 2.3.1.16). Catalysed by acetyl-CoA acyltransferase: Entas_3055, Entas_4233.
17) Octanoyl-CoA => trans-Oct-2-enoyl-CoA. Octanoyl-CoA + FAD <=> trans-Oct-2-enoyl-CoA + FADH2 (R03777, EC 1.3.99.-). Catalysed by acyl-CoA dehydrogenase: Entas_0816.
18) trans-Oct-2-enoyl-CoA <=> (S)-3-Hydroxyoctanoyl-CoA. (S)-3-Hydroxyoctanoyl-CoA <=> trans-Oct-2-enoyl-CoA + H2O (R04746, EC 4.2.1.17). Catalysed by enoyl-CoA hydratase: Entas_2031; 3-hydroxyacyl-CoA dehydrogenase / enoyl-CoA hydratase / 3-hydroxybutyryl-CoA epimerase: Entas_3054; 3-hydroxyacyl-CoA dehydrogenase / enoyl-CoA hydratase / 3-hydroxybutyryl-CoA epimerase / enoyl-CoA isomerase: Entas_4232.
19) (S)-3-Hydroxyoctanoyl-CoA <=> 3-Oxooctanoyl-CoA. (S)-3-Hydroxyoctanoyl-CoA + NAD+ <=> 3-Oxooctanoyl-CoA + NADH + H+ (R04745, EC 1.1.1.35). Catalysed by 3-hydroxyacyl-CoA dehydrogenase / enoyl-CoA hydratase / 3-hydroxybutyryl-CoA epimerase: Entas_3054; 3-hydroxyacyl-CoA dehydrogenase / enoyl-CoA hydratase / 3-hydroxybutyryl-CoA epimerase / enoyl-CoA isomerase: Entas_4232.
20) 3-Oxooctanoyl-CoA <=> Hexanoyl-CoA + Acetyl-CoA. Hexanoyl-CoA + Acetyl-CoA <=> CoA + 3-Oxooctanoyl-CoA (R04747, EC 2.3.1.16). Catalysed by acetyl-CoA acyltransferase: Entas_3055, Entas_4233.
21) Hexanoyl-CoA => trans-Hex-2-enoyl-CoA. Hexanoyl-CoA + FAD <=> trans-Hex-2-enoyl-CoA + FADH2 (R04751, EC 1.3.99.-). Catalysed by acyl-CoA dehydrogenase: Entas_0816.
22) trans-Hex-2-enoyl-CoA <=> (S)-Hydroxyhexanoyl-CoA. (S)-Hydroxyhexanoyl-CoA <=> trans-Hex-2-enoyl-CoA + H2O (R04749, EC 4.2.1.17). Catalysed by enoyl-CoA hydratase: Entas_2031; 3-hydroxyacyl-CoA dehydrogenase / enoyl-CoA hydratase / 3-hydroxybutyryl-CoA epimerase: Entas_3054; 3-hydroxyacyl-CoA dehydrogenase / enoyl-CoA hydratase / 3-hydroxybutyryl-CoA epimerase / enoyl-CoA isomerase: Entas_4232.
23) (S)-Hydroxyhexanoyl-CoA <=> 3-Oxohexanoyl-CoA. (S)-Hydroxyhexanoyl-CoA + NAD+ <=> 3-Oxohexanoyl-CoA + NADH + H+ (R04748, EC 1.1.1.35). Catalysed by 3-hydroxyacyl-CoA dehydrogenase / enoyl-CoA hydratase / 3-hydroxybutyryl-CoA epimerase: Entas_3054; 3-hydroxyacyl-CoA dehydrogenase / enoyl-CoA hydratase / 3-hydroxybutyryl-CoA epimerase / enoyl-CoA isomerase: Entas_4232.
24) 3-Oxohexanoyl-CoA <=> Butanoyl-CoA + Acetyl-CoA. Acetyl-CoA + Butanoyl-CoA <=> CoA + 3-Oxohexanoyl-CoA (R01177, EC 2.3.1.16, 2.3.1.9). Catalysed by acetyl-CoA C-acetyltransferase: Entas_3549; acetyl-CoA acyltransferase: Entas_3055, Entas_4233.
25) Butanoyl-CoA <=> Crotonoyl-CoA. Butanoyl-CoA + FAD <=> FADH2 + Crotonoyl-CoA (R01175, EC 1.3.99.-). Catalysed by acyl-CoA dehydrogenase: Entas_0816.
26) Crotonoyl-CoA <=> (S)-3-Hydroxybutanoyl-CoA. (S)-3-Hydroxybutanoyl-CoA <=> Crotonoyl-CoA + H2O (R03026, EC 4.2.1.17). Catalysed by enoyl-CoA hydratase: Entas_2031; 3-hydroxyacyl-CoA dehydrogenase / enoyl-CoA hydratase / 3-hydroxybutyryl-CoA epimerase: Entas_3054; 3-hydroxyacyl-CoA dehydrogenase / enoyl-CoA hydratase / 3-hydroxybutyryl-CoA epimerase / enoyl-CoA isomerase: Entas_4232.
27) (S)-3-Hydroxybutanoyl-CoA <=> Acetoacetyl-CoA. (S)-3-Hydroxybutanoyl-CoA + NAD+ <=> Acetoacetyl-CoA + NADH + H+ (R01975, EC 1.1.1.35). Catalysed by 3-hydroxyacyl-CoA dehydrogenase / enoyl-CoA hydratase / 3-hydroxybutyryl-CoA epimerase: Entas_3054; 3-hydroxyacyl-CoA dehydrogenase / enoyl-CoA hydratase / 3-hydroxybutyryl-CoA epimerase / enoyl-CoA isomerase: Entas_4232.
28) Acetoacetyl-CoA <=> Acetyl-CoA. 2 Acetyl-CoA <=> CoA + Acetoacetyl-CoA (R00238, EC 2.3.1.16, 2.3.1.9). Catalysed by acetyl-CoA C-acetyltransferase: Entas_3549; acetyl-CoA acyltransferase: Entas_3055, Entas_4233.

Fatty acid biosynthesis, initiation (module M00082, complete in this genome):
1) Acetyl-CoA => Malonyl-CoA. ATP + Acetyl-CoA + HCO3- <=> ADP + Orthophosphate + Malonyl-CoA (R00742, EC 6.4.1.2). Catalysed by acetyl-CoA carboxylase, biotin carboxylase subunit: Entas_3947; acetyl-CoA carboxylase carboxyl transferase subunit alpha: Entas_0782; acetyl-CoA carboxylase carboxyl transferase subunit beta: Entas_3037; acetyl-CoA carboxylase biotin carboxyl carrier protein: Entas_3946.
2) Malonyl-CoA => Malonyl-[acyl-carrier protein]. Malonyl-CoA + Acyl-carrier protein <=> CoA + Malonyl-[acyl-carrier protein] (R01626, EC 2.3.1.39). Catalysed by [acyl-carrier-protein] S-malonyltransferase: Entas_1625.
3) From the substrate of step 1: Acetyl-CoA => Acetyl-[acyl-carrier protein]. Reaction R01624. No gene is listed for this step.
4) Acetyl-[acyl-carrier protein] + Malonyl-[acyl-carrier protein] => Acetoacetyl-[acp]. Reaction R04355 (Entas_3044, Entas_1628), as in step 1 of module M00083.
- Alternative to steps 3-4: Acetyl-CoA + Malonyl-[acyl-carrier protein] => Acetoacetyl-[acp]. Acetyl-CoA + Malonyl-[acyl-carrier protein] <=> Acetoacetyl-[acp] + CoA + CO2 (R10707, EC 2.3.1.180). Catalysed by 3-oxoacyl-[acyl-carrier-protein] synthase III: Entas_1624.

Further reactions:
- Hexadecanoic acid => Palmitoyl-CoA. ATP + Hexadecanoic acid + CoA <=> AMP + Palmitoyl-CoA + Diphosphate (R01280, EC 6.2.1.3). Catalysed by long-chain-fatty-acid---CoA ligase: Entas_2513.
- Hexadecanoyl-[acp] => 3-Oxostearoyl-[acp]. Hexadecanoyl-[acp] + Malonyl-[acyl-carrier protein] <=> 3-Oxostearoyl-[acp] + Acyl-carrier protein + CO2 (R07762, EC 2.3.1.179, 2.3.1.41). Catalysed by 3-oxoacyl-[acyl-carrier-protein] synthase I: Entas_3044; 3-oxoacyl-[acyl-carrier-protein] synthase II: Entas_1628.
- 3-Oxostearoyl-[acp] => (3R)-3-Hydroxyoctadecanoyl-[acyl-carrier protein]. 3-Oxostearoyl-[acp] + NADPH + H+ <=> (3R)-3-Hydroxyoctadecanoyl-[acyl-carrier protein] + NADP+ (R07763, EC 1.1.1.100). Catalysed by 3-oxoacyl-[acyl-carrier protein] reductase: Entas_1103, Entas_1333, Entas_1626, Entas_2477.
- (3R)-3-Hydroxyoctadecanoyl-[acyl-carrier protein] => (2E)-Octadecenoyl-[acp]. (3R)-3-Hydroxyoctadecanoyl-[acyl-carrier protein] <=> (2E)-Octadecenoyl-[acp] + H2O (R07764, EC 2.3.1.-, 4.2.1.-). Catalysed by 3-hydroxyacyl-[acyl-carrier-protein] dehydratase: Entas_0777.
- (2E)-Octadecenoyl-[acp] => Octadecanoyl-[acyl-carrier protein]. (2E)-Octadecenoyl-[acp] + NADH + H+ <=> Octadecanoyl-[acyl-carrier protein] + NAD+ (R07765, EC 1.3.1.9). Catalysed by enoyl-[acyl-carrier protein] reductase I: Entas_2349.

Modules complete in this genome:
- beta-Oxidation, acyl-CoA synthesis (M00086)
- Fatty acid biosynthesis, initiation (M00082)
- Fatty acid biosynthesis, elongation (M00083)
- beta-Oxidation (M00087)
